Phenylalanine metabolism in Kocuria palustris PEL
Subsystem of AGORA 1.03 Kocuria palustris PEL, a genome-scale metabolic model of Kocuria palustris PEL. It holds 12 reactions and 17 genes.

reaction | equation | compartment | EC | gene rule | PMID
3-deoxy-D-arabino-heptulosonate 7-phosphate synthetase | D-Erythrose 4-phosphate + Water + Phosphoenolpyruvate → 2-Dehydro-3-deoxy-D-arabino-heptonate 7-phosphate + hydrogenphosphate | cytosol | 2.5.1.54 | unknown genes and g.25806.CDS.1101 | -
3-dehydroquinate synthase | 2-Dehydro-3-deoxy-D-arabino-heptonate 7-phosphate → 3-Dehydroquinate + hydrogenphosphate | cytosol | 4.2.3.4 | g.25806.CDS.934 | -
3-dehydroquinate dehydratase, irreversible | 3-Dehydroquinate → 3-Dehydroshikimate + Water | cytosol | 4.2.1.10 | g.25806.CDS.55 | -
shikimate dehydrogenase | 3-Dehydroshikimate + proton + Nicotinamide adenine dinucleotide phosphate - reduced ⇌ Nicotinamide adenine dinucleotide phosphate + Shikimate | cytosol | 1.1.1.25, 1.1.1.282 | g.25806.CDS.624 or g.25806.CDS.529 | -
shikimate kinase | ATP + Shikimate → ADP + proton + Shikimate 5-phosphate | cytosol | 2.7.1.71 | 1236550.3.peg.94 | -
3-phosphoshikimate 1-carboxyvinyltransferase | Phosphoenolpyruvate + Shikimate 5-phosphate ⇌ 5-O-(1-Carboxyvinyl)-3-phosphoshikimate + hydrogenphosphate | cytosol | 2.5.1.19 | 1236550.3.peg.1577 | -
chorismate synthase | 5-O-(1-Carboxyvinyl)-3-phosphoshikimate → chorismate + hydrogenphosphate | cytosol | 4.2.3.5 | 1236550.3.peg.95 | -
chorismate mutase | chorismate → Prephenate | cytosol | 5.4.99.5 | 1236550.3.peg.1507 | -
L-arogenate:2-oxoglutarate aminotransferase | L-Arogenate + Oxaloacetate ⇌ L-aspartate(1-) + Prephenate | cytosol | - | 1236550.3.peg.1238 or 1236550.3.peg.1669 or 1236550.3.peg.2079 or 1236550.3.peg.2250 or 1236550.3.peg.318 or 1236550.3.peg.717 | -
prephenate dehydratase | proton + Prephenate → carbon dioxide + Water + keto-phenylpyruvate | cytosol | 4.2.1.51, 4.2.1.91 | 1236550.3.peg.365 | -
Phenylalanine Transaminase | 2-Oxoglutarate + L-phenylalanine ⇌ L-glutamate(1-) + keto-phenylpyruvate | cytosol | 2.6.1.1, 2.6.1.5, 2.6.1.57 | 1236550.3.peg.717 or 1236550.3.peg.1238 | -
Phenylpyruvate:Oxygen Oxidoreductase (Hydroxylating, Decarboxylating) | O2 + keto-phenylpyruvate → 2-Hydroxyphenylacetate + carbon dioxide | cytosol | 1.13.11.27 | g.25806.CDS.216 or g.25806.CDS.216 | -